# Biosynthesis of various plant secondary metabolites - Agrobacterium sp. 13-2099-1-2
KEGG pathway agrz00999
Organism: Agrobacterium sp. 13-2099-1-2 (Prokaryotes > Bacteria > Alphaproteobacteria > Agrobacterium)
Projected from a reference pathway through KEGG orthologs, so not all of it need apply to this organism.
Class: Metabolism > Biosynthesis of other secondary metabolites

[Reactions]
  L-Methionine => S-Adenosyl-L-methionine. Orthophosphate + Diphosphate + S-Adenosyl-L-methionine <=> ATP + L-Methionine + H2O (R00177, EC 2.5.1.6). Catalysed by S-adenosylmethionine synthetase: metK (A6U84_00190).
  cis-beta-D-Glucosyl-2-hydroxycinnamate => cis-2-Hydroxycinnamate. cis-beta-D-Glucosyl-2-hydroxycinnamate + H2O <=> cis-2-Hydroxycinnamate + D-Glucose (R04998, EC 3.2.1.21). Catalysed by beta-glucosidase: A6U84_20735.
  3-Dehydroshikimate => 3,5-Dehydroshikimate. 3-Dehydroshikimate + NADP+ <=> 3,5-Dehydroshikimate + NADPH + H+ (R12885, EC 1.1.1.25). Catalysed by shikimate dehydrogenase: A6U84_12005.
